SRR9220356.asm1 (Gibbons-Lab/2021_microbiome_course_data): Purine and Pyrimidine Biosynthesis
Organism: an organism or community that the file does not name
31 reactions and 35 genes.
The model file names no subsystems; reactions are grouped by the subsystem or pathway that their identifiers have in BiGG, VMH, KEGG or MetaCyc, so a group may be only a fragment of its pathway.

reaction | equation | compartment | EC | gene rule | PMID
AIRC3: Phosphoribosylaminoimidazole carboxylase (mutase rxn) | 5-amino-1-(5-phospho-D-ribosyl)imidazole-4-carboxylate <-> 5-phosphoribosyl-5-carboxyaminoimidazole | cytosol | 5.4.99.18 | k141_98_21 | -
AIRSK: Aminoimidazole riboside kinase | Aminoimidazole-riboside + ATP -> ADP + 5-amino-1-(5-phospho-D-ribosyl)imidazole + 3 H+ | cytosol | - | k141_64_204 | -
AIRC2: Phosphoribosylaminoimidazole carboxylase | 5-amino-1-(5-phospho-D-ribosyl)imidazole + ATP + Bicarbonate -> 5-phosphoribosyl-5-carboxyaminoimidazole + ADP + H+ + Phosphate | cytosol | 6.3.4.18 | k141_98_20 | -
ASPCT: Aspartate carbamoyltransferase | L-Aspartate + Carbamoyl phosphate -> N-Carbamoyl-L-aspartate + H+ + Phosphate | cytosol | 2.1.3.2 | k141_111_114 or k141_89_6 or (k141_89_6 and k141_89_7) | -
DHORTS: Dihydroorotase | (S)-Dihydroorotate + H2O <-> N-Carbamoyl-L-aspartate + H+ | cytosol | 3.5.2.3 | k141_111_10 or k141_89_6 or k141_98_10 or k141_98_560 | -
CTPS2: CTP synthase (glutamine) | ATP + L-Glutamine + H2O + UTP -> ADP + CTP + L-Glutamate + 2 H+ + Phosphate | cytosol | 6.3.4.2 | k141_64_195 | -
DHORD2: Dihydoorotic acid dehydrogenase (quinone8) | (S)-Dihydroorotate + Ubiquinone-8 -> Orotate + Ubiquinol-8 | cytosol | - | k141_98_461 | -
ORPT: Orotate phosphoribosyltransferase | Orotidine 5'-phosphate + Diphosphate <-> Orotate + 5-Phospho-alpha-D-ribose 1-diphosphate | cytosol | 2.4.2.10 | k141_48_103 | -
GLUPRT: Glutamine phosphoribosyldiphosphate amidotransferase | L-Glutamine + H2O + 5-Phospho-alpha-D-ribose 1-diphosphate -> L-Glutamate + Diphosphate + 5-Phospho-beta-D-ribosylamine | cytosol | 2.4.2.14 | k141_55_45 | -
PRAGSr: Phosphoribosylglycinamide synthase | ATP + Glycine + 5-Phospho-beta-D-ribosylamine <-> ADP + N1-(5-Phospho-D-ribosyl)glycinamide + H+ + Phosphate | cytosol | 6.3.4.13 | k141_96_26 | -
GARFT: Phosphoribosylglycinamide formyltransferase | 10-Formyltetrahydrofolate + N1-(5-Phospho-D-ribosyl)glycinamide <-> N2-Formyl-N1-(5-phospho-D-ribosyl)glycinamide + H+ + 5,6,7,8-Tetrahydrofolate | cytosol | 2.1.2.2 | k141_87_109 or k141_95_344 or k141_96_26 | -
PRFGS: Phosphoribosylformylglycinamidine synthase | ATP + N2-Formyl-N1-(5-phospho-D-ribosyl)glycinamide + L-Glutamine + H2O -> ADP + 2-(Formamido)-N1-(5-phospho-D-ribosyl)acetamidine + L-Glutamate + 2 H+ + Phosphate | cytosol | 6.3.5.3 | k141_87_164 | -
PRAIS: Phosphoribosylaminoimidazole synthase | ATP + 2-(Formamido)-N1-(5-phospho-D-ribosyl)acetamidine -> ADP + 5-amino-1-(5-phospho-D-ribosyl)imidazole + H+ + Phosphate | cytosol | 6.3.3.1 | k141_87_108 or k141_96_26 | -
AICART: Phosphoribosylaminoimidazolecarboxamide formyltransferase | 10-Formyltetrahydrofolate + 5-Amino-1-(5-Phospho-D-ribosyl)imidazole-4-carboxamide <-> 5-Formamido-1-(5-phospho-D-ribosyl)imidazole-4-carboxamide + 5,6,7,8-Tetrahydrofolate | cytosol | 2.1.2.3 | k141_96_27 | -
IMPC: IMP cyclohydrolase | H2O + IMP <-> 5-Formamido-1-(5-phospho-D-ribosyl)imidazole-4-carboxamide | cytosol | 2.1.2.3, 3.5.4.10 | k141_96_27 | -
GART: GAR transformylase-T | ATP + Formate + N1-(5-Phospho-D-ribosyl)glycinamide -> ADP + N2-Formyl-N1-(5-phospho-D-ribosyl)glycinamide + H+ + Phosphate | cytosol | 2.1.2.- | k141_87_109 or k141_95_344 | -
DHORD5: Dihydroorotic acid (menaquinone-8) | (S)-Dihydroorotate + Menaquinone 8 -> Menaquinol 8 + Orotate | cytosol | - | k141_98_461 | -
DHORDi: Dihydoorotic acid dehydrogenase  irreversible | (S)-Dihydroorotate + O2 -> Hydrogen peroxide + Orotate | cytosol | 1.3.99.11 | k141_68_85 or k141_98_461 | -
OMPDC: Orotidine-5'-phosphate decarboxylase | H+ + Orotidine 5'-phosphate -> CO2 + UMP | cytosol | 4.1.1.23 | k141_98_930 | -
PRASCSi: Phosphoribosylaminoimidazolesuccinocarboxamide synthase | 5-amino-1-(5-phospho-D-ribosyl)imidazole-4-carboxylate + L-Aspartate + ATP -> (S)-2-[5-Amino-1-(5-phospho-D-ribosyl)imidazole-4-carboxamido]succinate + ADP + H+ + Phosphate | cytosol | 6.3.2.6 | k141_87_96 | -
ADSL2r: Adenylosuccinate lyase | (S)-2-[5-Amino-1-(5-phospho-D-ribosyl)imidazole-4-carboxamido]succinate <-> 5-Amino-1-(5-Phospho-D-ribosyl)imidazole-4-carboxamide + Fumarate | cytosol | 4.3.2.2 | k141_98_628 | -
ADSL1r: Adenylsuccinate lyase | N6-(1,2-Dicarboxyethyl)-AMP <-> AMP + Fumarate | cytosol | 4.3.2.2 | k141_98_628 | -
DHORDfum: Fumarate dependent DHORD | (S)-Dihydroorotate + Fumarate -> Orotate + Succinate | cytosol | 1.3.98.1 | k141_98_461 | -
PSURIK: Pseudouridine kinase | ATP + Pseudouridine -> ADP + H+ + Pseudouridine 5 phosphate | cytosol | - | k141_68_67 | -
YUMPS: YUMP synthetase | Alpha-D-Ribose 5-phosphate + Uracil <-> H2O + Pseudouridine 5 phosphate | cytosol | - | k141_100_167 or k141_111_140 or k141_68_68 or (k141_64_339 and k141_68_49 and k141_98_914) | -
ADSS: Adenylosuccinate synthase | L-Aspartate + GTP + IMP -> N6-(1,2-Dicarboxyethyl)-AMP + GDP + 2 H+ + Phosphate | cytosol | 6.3.4.4 | k141_89_77 | -
GK2: Guanylate kinase  GMPdATP | DATP + GMP <-> DADP + GDP | cytosol | 2.7.4.8 | k141_48_108 | -
GMPR: GMP reductase | GMP + 2 H+ + NADPH -> IMP + NADP+ + Ammonium | cytosol | 1.7.1.7 | k141_111_188 | -
IMPD: IMP dehydrogenase | H2O + IMP + NAD+ -> H+ + NADH + Xanthosine 5'-phosphate | cytosol | 1.1.1.205 | k141_87_118 | -
GMPS: GMP synthase | ATP + Ammonium + Xanthosine 5'-phosphate -> AMP + GMP + 2 H+ + Diphosphate | cytosol | 6.3.5.2 | k141_87_117 | -
GMPS2: GMP synthase | ATP + L-Glutamine + H2O + Xanthosine 5'-phosphate -> AMP + L-Glutamate + GMP + 2 H+ + Diphosphate | cytosol | 6.3.5.2 | k141_87_117 | -